One subsystem of SGB_021 (petemeng/metagenomics-best-practices), a genome-scale metabolic model of an organism or community that the file does not name: 3 reactions and 2 genes.

1. protoheme ferro-lyase (protoporphyrin-forming), EC 4.98.1.1
   Fe2+ + Protoporphyrin <-> 2 H+ + Heme  (cytosol)
   Genes: SGB_021__k141_15625_14

2. Uroporphyrinogen-III carboxy-lyase, EC 4.1.1.37
   4 H+ + UroporphyrinogenIII -> 4 CO2 + CoproporphyrinogenIII  (cytosol)
   Genes: SGB_021__k141_42713_9

3. Uroporphyrinogen I carboxy-lyase, EC 4.1.1.37
   4 H+ + UroporphyrinogenI -> 4 CO2 + CoproporphyrinogenI  (cytosol)
   Genes: SGB_021__k141_42713_9

Subsystem: heme b biosynthesis V (aerobic)